AGORA2 Klebsiella pneumoniae UHKPC22: Xenobiotics metabolism
Organism: Klebsiella pneumoniae UHKPC22
68 reactions and 61 genes.
Reactions are grouped by the subsystem they have in other AGORA2 strains.

reaction | equation | compartment | EC | gene rule | PMID
Atrazine: acetone transferase | 2 Atrazine + O2 <-> 2 Acetone + 2 Deisopropylatrazine | cytoplasm | - | WP_004151219.1 | -
Deethylatrazine monooxygenase | 2 Deethylatrazine + O2 <-> 2 Acetone + 2 Deisopropyldeethylatrazine | cytoplasm | - | WP_004151219.1 | -
Deisopropylatrazine monooxygenase | 2 Deisopropylatrazine + O2 <-> 2 Acetaldehyde + 2 Deisopropyldeethylatrazine | cytoplasm | - | WP_004151219.1 | -
Atrazine: Deethylatrazine methyltransferase | 2 Atrazine + O2 <-> 2 Acetaldehyde + 2 Deethylatrazine | cytoplasm | - | WP_004151219.1 | -
fluoroacetaldehyde:L-threonine aldehydetransferase | Fluoroacetaldehyde + L-threonine <-> 4-Fluoro-L-threonine + Acetaldehyde | cytoplasm | - | WP_004149616.1 | -
alcophosphamide:NAD+ oxidoreductase | Aldophosphamide + proton + Nicotinamide adenine dinucleotide - reduced <-> Alcophosphamide + Nicotinamide adenine dinucleotide | cytoplasm | - | WP_002901714.1 or WP_002886990.1 or WP_004151585.1 or HK38_RS06495 or HK38_RS10255 or WP_002901258.1 or HK38_RS26955 or WP_004151427.1 or WP_020314595.1 or HK38_RS0128485 or WP_004151164.1 or HK38_RS13165 or WP_002904422.1 or HK38_RS12430 or HK38_RS04690 | -
2-carboxybenzaldehyde dehydrogenase | Water + Nicotinamide adenine dinucleotide + o-Formylbenzoic acid <-> 2 proton + Nicotinamide adenine dinucleotide - reduced + Phthalate | cytoplasm | - | HK38_RS18880 or HK38_RS22485 or WP_002905425.1 or WP_002920570.1 or WP_002913227.1 | -
2-Hydroxy-6-oxo-6-(2-carboxyphenyl)-hexa-2,4-dienoate hydrolase | 2-Hydroxy-6-oxo-6-(2-carboxyphenyl)-hexa-2,4-dienoate + Water <-> proton + 2-Oxopent-4-enoate + Phthalate | cytoplasm | - | HK38_RS19540 | -
2-Hydroxy-6-oxo-(2-aminophenyl)-hexa-2,4-dienoate benzoylhydrolase | 2-Hydroxy-6-oxo-(2-aminophenyl)-hexa-2,4-dienoate + Water <-> anthranilate + proton + 2-Oxopent-4-enoate | cytoplasm | - | HK38_RS19540 | -
2-Hydroxy-6-oxo-octa-2,4-dienoate acylhydrolase | 2-Hydroxy-6-oxo-octa-2,4-dienoate + Water <-> proton + 2-Oxopent-4-enoate + Propionate | cytoplasm | - | HK38_RS19540 | -
Cyclohexylamine:oxygen oxidoreductase (deaminating) | Cyclohexylamine + Water + O2 -> Cyclohexanone + Hydrogen peroxide + Ammonium | cytoplasm | - | WP_002914076.1 or WP_004152217.1 or HK38_RS08505 | -
(1-Hydroxycyclohexan-1-yl)acetyl-CoA cyclohexanone-lyase | (1-Hydroxycyclohexan-1-yl)acetyl-CoA <-> Acetyl-CoA + Cyclohexanone + proton | cytoplasm | - | HK38_RS20345 or WP_004151836.1 | -
Cyclohexane Reductase (NADH) | Cyclohexane + proton + Nicotinamide adenine dinucleotide - reduced + O2 -> Cyclohexanol + Water + Nicotinamide adenine dinucleotide | cytoplasm | - | WP_004151219.1 | -
Chlorobenzene Reductase | proton + Monochlorobenzene + Nicotinamide adenine dinucleotide - reduced + O2 -> 3-Chloro-cis-1,2-dihydroxycyclohexa-3,5-diene + Nicotinamide adenine dinucleotide | cytoplasm | - | HK38_RS18615 | -
cis-3-Chloro-2-propene-1-ol:NAD+ oxidoreductase | cis-3-Chloro-2-propene-1-ol + Nicotinamide adenine dinucleotide <-> cis-3-Chloroallyl aldehyde + proton + Nicotinamide adenine dinucleotide - reduced | cytoplasm | - | WP_004151585.1 or HK38_RS10255 or HK38_RS06495 or WP_002901714.1 or WP_002886990.1 or HK38_RS26955 or WP_002901258.1 or HK38_RS0128485 or WP_004151164.1 or WP_004151427.1 or WP_020314595.1 or HK38_RS12430 or HK38_RS04690 or HK38_RS13165 or WP_002904422.1 | -
Cephalosporin-C acetylhdrolase | Cephalosporin C + Water <-> Acetate + Deacetylcephalosporin C + proton | cytoplasm | - | WP_002883417.1 | -
9H-carbazole,NADH:oxygen oxidoreductase (2,3-hydroxylating) | Carbazole + proton + Nicotinamide adenine dinucleotide - reduced + O2 -> 2-Aminobiphenyl-2,3-diol + Nicotinamide adenine dinucleotide | cytoplasm | - | HK38_RS18615 | -
Dibenzo-p-dioxin Reductase | Dibenzo-p-dioxin + Nicotinamide adenine dinucleotide - reduced + O2 -> Nicotinamide adenine dinucleotide + 2,2,3-Trihydroxydiphenylether | cytoplasm | - | HK38_RS18615 | -
Malonyl-CoA:3,4-dichloroaniline N-malonyltransferase | 3,4-Dichloroaniline + Malonyl-CoA <-> N-(3,4-Dichlorophenyl)-malonamate + Coenzyme A | cytoplasm | - | HK38_RS04845 or WP_002906551.1 | -
1,4-Dichlorobenzene Reductase | 1,4-Dichlorobenzene + proton + Nicotinamide adenine dinucleotide - reduced + O2 -> 3,6-Dichloro-cis-1,2-dihydroxycyclohexa-3,5-diene + Nicotinamide adenine dinucleotide | cytoplasm | - | HK38_RS18615 | -
Dichloromethane chloride-lyase (chloride-hydrolysing) | Dichloromethane + Water <-> 2 Hydrochloric Acid + formaldehyde | cytoplasm | - | HK38_RS21470 or HK38_RS15140 or WP_002883383.1 | -
formaldehyde:NAD+ oxidoreductase (mycothiol-formylating) | formaldehyde + Mycothiol + Nicotinamide adenine dinucleotide <-> proton + Nicotinamide adenine dinucleotide - reduced + S-Formylmycothiol | cytoplasm | - | HK38_RS18880 or WP_002905425.1 or HK38_RS22485 or WP_002913227.1 or WP_002920570.1 | -
5,6-dihydro-5-fluorouracil amidohydrolase | 5,6-Dihydro-5-fluorouracil + Water <-> alpha-Fluoro-beta-ureidopropionic acid + proton | cytoplasm | - | HK38_RS24850 or HK38_RS13775 or HK38_RS05300 | -
Dibenzofuran Reductase | Dibenzofuran + proton + Nicotinamide adenine dinucleotide - reduced + O2 -> Nicotinamide adenine dinucleotide + 2,2,3-Trihydroxybiphenyl | cytoplasm | - | HK38_RS18615 | -
5-deoxy-5-fluorocytidine aminohydrolase | 5-Deoxy-5-fluorocytidine + Water + proton <-> 5-Deoxy-5-fluorouridine + Ammonium | cytoplasm | - | HK38_RS03710 | -
2,5-Dioxopiperazine amidohydrolase | 2,5-Dioxopiperazine + Water <-> Glycylglycine | cytoplasm | - | WP_002904788.1 | -
Ethylbenzene Reductase | Ethylbenzene + proton + Nicotinamide adenine dinucleotide - reduced + O2 -> cis-1,2-Dihydro-3-ethylcatechol + Nicotinamide adenine dinucleotide | cytoplasm | - | HK38_RS18615 | -
Fluorobenzene Reductase: NADPH | Fluorobenzene + proton + Nicotinamide adenine dinucleotide - reduced + O2 -> 1-Fluorocyclohexadiene-cis,cis-1,2-diol + Nicotinamide adenine dinucleotide | cytoplasm | - | HK38_RS18615 | -
Fluorobenzene Reductase: NADH | Fluorobenzene + proton + Nicotinamide adenine dinucleotide - reduced + O2 -> 4-Fluorocyclohexadiene-cis,cis-1,2-diol + Nicotinamide adenine dinucleotide | cytoplasm | - | HK38_RS18615 | -
4-formylbenzenesulfonate:NAD+ oxidoreductase | 4-Sulfobenzaldehyde + Water + Nicotinamide adenine dinucleotide <-> 4-Sulfobenzoate + 2 proton + Nicotinamide adenine dinucleotide - reduced | cytoplasm | - | WP_004151217.1 | -
ATP:5-fluorodeoxyuridine 5-phosphotransferase | 5-Fluorodeoxyuridine + ATP <-> 5-Fluorodeoxyuridine monophosphate + ADP | cytoplasm | - | WP_002915158.1 | -
fluorene,NADH:oxygen oxidoreductase | Diphenylenemethane + proton + Nicotinamide adenine dinucleotide - reduced + O2 -> Diphenylene carbinol + Water + Nicotinamide adenine dinucleotide | cytoplasm | - | HK38_RS18615 | -
ATP:5-fluorouridine 5-phosphotransferase | 5-Fluorouridine + ATP <-> 5-Fluorouridine monophosphate + ADP | cytoplasm | - | WP_004151082.1 or HK38_RS19660 | -
5-fluorouridine monophosphate:diphosphate phospho-alpha-D-ribosyl-transferase | 5-Fluorouracil + proton + 5-Phospho-alpha-D-ribose 1-diphosphate <-> 5-Fluorouridine monophosphate + Diphosphate | cytoplasm | - | HK38_RS16490 or WP_002913213.1 | -
ATP:guanidinoethyyl-methyl-phosphate phosphotransferase | ATP + Guanidinoethyl methyl phosphate <-> ADP + proton + N-Phosphoguanidinoethyl methyl phosphate | cytoplasm | - | HK38_RS23165 | -
4-Hydroxybenzoylformate carboxy-lyase | 4-Hydroxybenzoylformate + proton <-> 4-Hydroxybenzaldehyde (iJN746) + Carbon dioxide | cytoplasm | - | HK38_RS18625 or HK38_RS15605 | -
Trichloroethanol:NAD+ Oxidoreductase | Chloral Hydrate + proton + Nicotinamide adenine dinucleotide - reduced -> Trichloroethanol + Water + Nicotinamide adenine dinucleotide | cytoplasm | 1.1.1.1 | HK38_RS0128485 or WP_004151164.1 or WP_004151427.1 or WP_020314595.1 or HK38_RS12430 or HK38_RS04690 or HK38_RS13165 or WP_002904422.1 or WP_004151585.1 or HK38_RS06495 or HK38_RS10255 or WP_002886990.1 or WP_002901714.1 or HK38_RS26955 or WP_002901258.1 | -
4-Hydroxymethylsalicylaldehyde: NAD+ Oxidoreductase | 2-Hydroxy-4-hydroxymethyl-benzaldehyde + Water + Nicotinamide adenine dinucleotide <-> 4-Hydroxymethylsalicylate + 2 proton + Nicotinamide adenine dinucleotide - reduced | cytoplasm | - | WP_002920570.1 or WP_002913227.1 or WP_002905425.1 or HK38_RS22485 or HK38_RS18880 | -
1-Hydroxy-2-naphthaldehyde: NAD+ Oxidoreductase | 1-Hydroxy-2-naphthaldehyde + Water + Nicotinamide adenine dinucleotide <-> 1-Hydroxy-2-naphthoate + 2 proton + Nicotinamide adenine dinucleotide - reduced | cytoplasm | - | HK38_RS18880 or WP_002905425.1 or HK38_RS22485 or WP_002913227.1 or WP_002920570.1 | -
2-hydroxy-6-oxocyclohexane-1-carbonyl-CoA hydrolase (decyclizing) | 6-Oxo-2-hydroxycyclohexane-1-carboxyl-CoA + Water <-> 3-Hydroxypimelyl-CoA + proton | cytoplasm | - | WP_009652884.1 or HK38_RS19805 or HK38_RS13910 or WP_004151123.1 | -
6-oxocyclohex-1-ene-1-carbonyl-CoA hydrolase (decyclizing) | 6-Ketoxycyclohex-1-ene-1-carboxyl-CoA + 2 Water <-> 3-Hydroxypimelyl-CoA + proton | cytoplasm | - | HK38_RS19540 | -
4-hydroxy-5-phenyltetrahydro-1,3-oxazin-2-one:NAD+ oxidoreductase | 4-Hydroxy-5-phenyltetrahydro-1,3-oxazin-2-one + Nicotinamide adenine dinucleotide <-> 5-Phenyl-1,3-oxazinane-2,4-dione + proton + Nicotinamide adenine dinucleotide - reduced | cytoplasm | - | HK38_RS26955 or WP_002901258.1 or HK38_RS10255 or HK38_RS06495 or WP_004151585.1 or WP_002886990.1 or WP_002901714.1 or HK38_RS04690 or HK38_RS12430 or WP_002904422.1 or HK38_RS13165 or WP_004151164.1 or HK38_RS0128485 or WP_020314595.1 or WP_004151427.1 | -
3-Isopropylbut-3-enoyl-CoA thioesterase | 3-Isopropylbut-3-enoyl-CoA + Water <-> 3-Isopropylbut-3-enoic acid + Coenzyme A + 2 proton | cytoplasm | - | WP_004151123.1 or HK38_RS19805 or HK38_RS13910 or WP_009652884.1 | -
4-isopropylbenzoate:oxygen 2,3-oxidoreductase | proton + Nicotinamide adenine dinucleotide - reduced + O2 + p-Cumate -> cis-2,3-Dihydroxy-2,3-dihydro-p-cumate + Nicotinamide adenine dinucleotide | cytoplasm | - | HK38_RS18615 | -
4-Isopropenyl-2-oxy-cyclohexanecarboxyl-CoA Hydrolase | 4-Isopropenyl-2-ketocyclohexane-1-carboxyl-CoA + Water <-> 3-Isopropenylpimelyl-CoA + proton | cytoplasm | - | HK38_RS19540 | -
2-Ketocyclohexane-1-carboxyl-CoA Hydrolase | 2-Oxocyclohexane-1-carbonyl-CoA + Water <-> 2 proton + Pimeloyl-CoA | cytoplasm | - | WP_004151123.1 or HK38_RS19805 or HK38_RS13910 or WP_009652884.1 | -
ATP:5-methyldeoxycytidine-5-phosphate phosphotransferase | ATP + Deoxy-5-methylcytidylate <-> 5-Methyldeoxycytidine diphosphate + ADP | cytoplasm | - | WP_002889306.1 | -
3-Methylsalicylaldehyde: NAD+ Oxidoreductase | Water + 2-Hydroxy-3-methylbenzaldehyde + Nicotinamide adenine dinucleotide <-> 3-Methylsalicylate + 2 proton + Nicotinamide adenine dinucleotide - reduced | cytoplasm | - | WP_002913227.1 or WP_002920570.1 or WP_002905425.1 or HK38_RS22485 or HK38_RS18880 | -
narbomycin,reduced ferredoxin:oxygen oxidoreductase (pikromycin-forming) | proton + Nicotinamide adenine dinucleotide phosphate - reduced + Narbomycin + O2 -> Water + Nicotinamide adenine dinucleotide phosphate + Pikromycin | cytoplasm | - | WP_004151384.1 | -
1-Naphthaldehyde: NAD+ Oxidoreductase | 1-Naphthaldehyde + Water + Nicotinamide adenine dinucleotide <-> alpha-Naphthoic acid + 2 proton + Nicotinamide adenine dinucleotide - reduced | cytoplasm | - | WP_002905425.1 or HK38_RS22485 or WP_002913227.1 or WP_002920570.1 or HK38_RS18880 | -
1-Naphthoate Reductase | alpha-Naphthoic acid + proton + Nicotinamide adenine dinucleotide - reduced + O2 -> cis-1,2-Dihydroxy-1,2-dihydro-8-carboxynaphthalene + Nicotinamide adenine dinucleotide | cytoplasm | - | HK38_RS18615 | -
2-Naphthaldehyde: NAD+ Oxidoreductase | 2-Naphthaldehyde + Water + Nicotinamide adenine dinucleotide <-> beta-Naphthoic acid + 2 proton + Nicotinamide adenine dinucleotide - reduced | cytoplasm | - | HK38_RS18880 or WP_002920570.1 or WP_002913227.1 or HK38_RS22485 or WP_002905425.1 | -
6-Oxo-2-hydroxy-7-(4-chlorophenyl)-3,8,8-trichloroocta-2E,4E,7E-trienoate hydrolase | 6-Oxo-2-hydroxy-7-(4-chlorophenyl)-3,8,8-trichloroocta-2E,4E,7E- trienoate + Water <-> 2-(4-Chlorophenyl)-3,3-dichloropropenoate + proton + 2-Hydroxy-3-chloropenta-2,4-dienoate | cytoplasm | - | HK38_RS19540 | -
o-Toluate Reductase | 2-Methylbenzoic acid + proton + Nicotinamide adenine dinucleotide - reduced + O2 -> 1,2-Dihydroxy-6-methylcyclohexa-3,5-dienecarboxylate + Nicotinamide adenine dinucleotide | cytoplasm | - | HK38_RS18615 | -
Penicillin hydrolase | Water + Penicillin <-> proton + Penicilloic acid | cytoplasm | - | HK38_RS05300 or HK38_RS13775 or HK38_RS24850 | -
Penicillin G Hydrolase | Water + Penicillin G -> Benzylpenicilloic acid + proton | cytoplasm | - | HK38_RS24850 or HK38_RS05300 or HK38_RS13775 | -
Paraoxon Hydrolase | Water + Paraoxon <-> 4-nitrophenolate + Diethylphosphoric acid + proton | cytoplasm | - | WP_002923203.1 or HK38_RS11075 | -
Parathion Hydrolase | Water + Parathion <-> 4-nitrophenolate + Diethylthiophosphoric acid + proton | cytoplasm | - | WP_002923203.1 or HK38_RS11075 | -
2-phenyl-1,3-propanediol monocarbamate:NAD+ oxidoreductase | 2-Phenyl-1,3-propanediol monocarbamate + Nicotinamide adenine dinucleotide <-> 3-Carbamoyl-2-phenylpropionaldehyde + proton + Nicotinamide adenine dinucleotide - reduced | cytoplasm | - | HK38_RS0128485 or WP_004151164.1 or WP_004151427.1 or WP_020314595.1 or HK38_RS12430 or HK38_RS04690 or HK38_RS13165 or WP_002904422.1 or WP_004151585.1 or HK38_RS06495 or HK38_RS10255 or WP_002901714.1 or WP_002886990.1 or HK38_RS26955 or WP_002901258.1 | -
Styrene-oxide isomerase | Styrene oxide <-> phenylacetaldehyde | cytoplasm | - | WP_002915711.1 | -
Styrene Reductase | proton + Nicotinamide adenine dinucleotide - reduced + O2 + Styrene -> Nicotinamide adenine dinucleotide + Styrene cis-glycol | cytoplasm | - | HK38_RS18615 | -
1,2,4-Trichlorobenzene Reductase | proton + Nicotinamide adenine dinucleotide - reduced + O2 + Trichlorobenzene A -> Nicotinamide adenine dinucleotide + 3,4,6-Trichloro-cis-1,2-dihydroxycyclohexa-3,5-diene | cytoplasm | - | HK38_RS18615 | -
trans-3-Chloro-2-propene-1-ol:NAD+ oxidoreductase | Nicotinamide adenine dinucleotide + trans-3-Chloro-2-propene-1-ol <-> proton + Nicotinamide adenine dinucleotide - reduced + trans-3-Chloroallyl aldehyde | cytoplasm | - | WP_004151164.1 or HK38_RS0128485 or WP_020314595.1 or WP_004151427.1 or HK38_RS04690 or HK38_RS12430 or WP_002904422.1 or HK38_RS13165 or HK38_RS10255 or HK38_RS06495 or WP_004151585.1 or WP_002886990.1 or WP_002901714.1 or HK38_RS26955 or WP_002901258.1 | -
toluene, ferredoxin:oxygen oxidoreductase | Hydroxymethylbenzene|Phenylcarbinol|Phenylmethanol|Benzenemethanol|alpha-Hydroxytoluene|Benzyl alcohol + Oxidized ferredoxin + Water <-> Reduced ferredoxin + O2 + Toluene | cytoplasm | - | WP_004151219.1 | -
6-thioinosine 5-monophosphate:NAD+ oxidoreductase | 6-Thioinosine 5-monophosphate + Water + Nicotinamide adenine dinucleotide <-> 6-Thioxanthine 5-monophosphate + proton + Nicotinamide adenine dinucleotide - reduced | cytoplasm | - | WP_004151980.1 | -
toluene-4-sulfonate,NADH:oxygen oxidoreductase (3,4-hydroxylating, sulfite-forming) | Nicotinamide adenine dinucleotide - reduced + O2 + Toluene-4-sulfonate -> 4-Methylcatechol + Nicotinamide adenine dinucleotide + Sulfite | cytoplasm | - | HK38_RS18615 | -
Toluate Reductase | proton + Nicotinamide adenine dinucleotide phosphate - reduced + O2 + Toluate -> cis-1,2-Dihydroxy-4-methylcyclohexa-3,5-diene-1-carboxylate + Nicotinamide adenine dinucleotide phosphate | cytoplasm | - | HK38_RS18615 | -
ATP:viomycin O-phosphotransferase | ATP + Viomycin <-> ADP + proton + O-Phosphoviomycin | cytoplasm | - | WP_002884819.1 or HK38_RS09910 | -